D-Glutamine and D-glutamate metabolism in Staphylococcus haemolyticus
Subsystem of 1283.980 (emmamglass/PATHGENN), a genome-scale metabolic model of Staphylococcus haemolyticus. It holds 3 reactions and 4 genes.
The model file names no subsystems; reactions are grouped by the subsystem or pathway that their identifiers have in BiGG, VMH, KEGG or MetaCyc, so a group may be only a fragment of its pathway.
Identifiers like sha:SH1182 are KEGG genes, often of other species, which seem to stand in for this genome's matching genes.

- UDP-MurNAc + ATP + L-Alanine → UDP-N-acetylmuramoyl-L-alanine + ADP + Phosphate + H+ in the cytosol. UDP-N-acetylmuramate:L-alanine ligase (ADP-forming) (EC 6.3.2.8), encoded by sha:SH1182 or metz:METMT2_0819.
- UDP-N-acetylmuramoyl-L-alanine + ATP + D-Glutamate → UDP-N-acetylmuramoyl-L-alanyl-D-glutamate + ADP + Phosphate + H+ in the cytosol. UDP-N-acetylmuramoyl-L-alanine:D-glutamate ligase(ADP-forming) (EC 6.3.2.9), encoded by sha:SH1732.
- L-Glutamate ⇌ D-Glutamate in the cytosol. Glutamate Racemase (EC 5.1.1.3), encoded by sha:SH1811.